Reactions with no subsystem in Escherichia coli LCT EC52
Subsystem of AGORA2 Escherichia coli LCT EC52, a genome-scale metabolic model of Escherichia coli LCT EC52, version 2.01. It holds 39 reactions and 18 genes.

1. ATP synthase (four protons for one ATP), periplasmatic (ATPS4pp)
   ADP [cytosol] + 4 H+ [periplasm] + phosphate [cytosol] → ATP [cytosol] + H2O [cytosol] + 3 H+ [cytosol]

2. cytochrome oxidase bd (ubiquinol-8: 2 protons), periplasmatic (CYTBDpp)
   2 H+ [cytosol] + 0.5 O2 [cytosol] + Ubiquinol-8 [cytosol] → H2O [cytosol] + 2 H+ [periplasm] + Ubiquinone-8 [cytosol]

3. formate dehydrogenase (quinone-8: 2 protons), periplasmatic (FDH2pp)
   Formate [cytosol] + 3 H+ [cytosol] + Ubiquinone-8 [cytosol] → CO2 [cytosol] + 2 H+ [periplasm] + Ubiquinol-8 [cytosol]

4. FMNH2-dependent monooxygenase (FDMO), EC 1.14.14.5
   Reduced FMN + Isethionic acid + O2 → FMN + glycolaldehyde + H2O + H+ + Sulfite  (cytosol)
   Genes: D833_RS0116260 or WP_000055976.1

5. FMNH2-dependent monooxygenase (methanesulfonate) (FDMO2), EC 1.14.14.34, 1.14.14.5, 1.14.14.
   Reduced FMN + methanesulfonate + O2 → formaldehyde + FMN + H2O + H+ + Sulfite  (cytosol)
   Genes: WP_000055976.1 or D833_RS0116260

6. FMNH2-dependent monooxygenase (ethanesulfonate) (FDMO3)
   ethanesulfonate + Reduced FMN + O2 → Acetaldehyde + FMN + H2O + H+ + Sulfite  (cytosol)
   Genes: WP_000055976.1 or D833_RS0116260

7. FMNH2-dependent monooxygenase (butanesulfonate) (FDMO4), EC 1.14.14.5
   butanesulfonate + Reduced FMN + O2 → Butanal + FMN + H2O + H+ + Sulfite  (cytosol)
   Genes: D833_RS0116260 or WP_000055976.1

8. FMN-dependent monooxygenase (hexanesulfonate) (FDMO5)
   Reduced FMN + hexanesulfonate + O2 → FMN + H2O + H+ + hexanal + Sulfite  (cytosol)
   Genes: WP_000055976.1 or D833_RS0116260

9. FMNH2-dependent monooxygenase (sulfoacetate) (FDMO6)
   Reduced FMN + O2 + sulfoacetate → FMN + glyoxylate + H2O + H+ + Sulfite  (cytosol)
   Genes: WP_000055976.1 or D833_RS0116260

10. Fe2 NAD oxidoreductase (FE2DH)
   2 Fe2+ + H+ + NAD+ ⇌ 2 Fe3+ + NADH  (cytosol)
   Genes: D833_RS0115640

11. bio1
   0.0030965 10-Formyltetrahydrofolate + 0.0030965 2-Demethylmenaquinone 8 + 0.0030965 5-Methyltetrahydrofolate + 0.0030965 acyl carrier protein + 0.025011 Peptidoglycan polymer (n subunits) + 0.0030965 Adenosylcobalamin + 0.42793 L-alanine + 0.0030965 S-Adenosyl-L-methionine + 0.2467 L-arginine + 0.20083 L-asparagine + 0.20083 L-aspartate + 40.1102 ATP + 0.0030965 calcium(2+) + 0.0030965 Chloride + 0.010648 cardiolipin (tetraoctadecanoyl, n-C18:0) + 0.010648 cardiolipin (14-methyl-hexadecanoyl, anteiso-C17) + 0.010648 cardiolipin (15-methyl-hexadecanoyl, iso-C17) + 0.0030965 CoA + 0.0030965 Co2+ + 0.025011 core oligosaccharide lipid A + 0.084104 CTP + 0.0030965 Cu2+ + 0.076147 L-cysteine + 0.015572 dATP + 0.016469 dCTP + 0.016469 dGTP + DNA replication + 0.02504 dTDP-L-rhamnose + 0.015572 dTTP + 0.0030965 FAD + 0.0030965 Fe2+ + 0.0030965 Fe3+ + 0.21909 L-glutamine + 0.21909 L-glutamate + 0.50987 Glycine + 0.0030965 Reduced glutathione + 0.13541 GTP + 35.5403 H2O + 0.079264 L-histidine + 0.2418 L-isoleucine + 0.0030965 potassium + 0.02504 KDO(2)-lipid IV(A) with laurate + 0.37539 L-leucine + 0.28544 L-lysine + 0.1278 L-methionine + 0.0030965 magnesium + 0.0030965 Mn2+ + 0.0030965 Menaquinone 8 + 0.0030965 NAD+ + 0.0030965 NADP+ + 0.010648 phosphatidylethanolamine (dioctadecanoyl, n-C18:0) + 0.010648 Phosphatidylethanolamine (14-methyl-hexadecanoyl, anteiso-C17) + 0.010648 Phosphatidylethanolamine (15-methyl-hexadecanoyl, iso-C17) + 0.010648 Phosphatidylglycerol (dioctadecanoyl, n-C18:0) + 0.010648 Phosphatidylglycerol (14-methyl-hexadecanoyl, anteiso-C17) + 0.010648 Phosphatidylglycerol (15-methyl-hexadecanoyl, iso-C17) + 0.15452 L-phenylalanine + 0.0030965 Protoheme + 0.18435 L-proline + Protein biosynthesis + 0.0030965 Putrescine + 0.0030965 Pyridoxal 5-phosphate + 0.0030965 Ubiquinone-8 + 0.0030965 Riboflavin + RNA transcription + 0.17946 L-serine + 0.0030965 Siroheme + 0.0030965 sulfate + 0.0030965 Spermidine + 0.0030965 5,6,7,8-Tetrahydrofolate + 0.0030965 Thiamine diphosphate + 0.21107 L-threonine + 0.047202 L-tryptophan + 0.12068 L-tyrosine + 0.025011 Undecaprenyl diphosphate + 0.090832 UTP + 0.35223 L-valine + 0.0030965 Zinc → 0.025011 Peptidoglycan polymer (n-1 subunits) + 40 ADP + 0.0030965 apoprotein + Produced biomass + 0.0030965 Cobinamide + 0.0030965 5,6-Dimethylbenzimidazole + 40 H+ + 39.9969 phosphate + 0.4846 Diphosphate  (cytosol)

12. flavin reductase (NAD) (FLVRx), EC 1.5.1.36, 1.5.1.41
   H+ + NADH + Riboflavin → NAD+ + Reduced riboflavin  (cytosol)
   Genes: D833_RS0114450

13. frdo (FRDO), EC 1.18.1.2
   Reduced ferredoxin + NADP+ → Oxidized ferredoxin + H+ + NADPH  (cytosol)
   Genes: D833_RS0110640 or WP_000796345.1

14. hydrogen:ferredoxin oxidoreductase (HYD4), EC 1.12.7.2
   Reduced ferredoxin → Oxidized ferredoxin + Hydrogen  (cytosol)

15. hydrogenase (ubiquinone-8: 2 protons), periplasmatic (HYD1pp)
   Hydrogen [cytosol] + 2 H+ [cytosol] + Ubiquinone-8 [cytosol] → 2 H+ [periplasm] + Ubiquinol-8 [cytosol]

16. Hydrogenase (menaquinone8: 2 protons), periplasmatic (HYD2pp)
   Hydrogen [cytosol] + 2 H+ [cytosol] + Menaquinone 8 [cytosol] → 2 H+ [periplasm] + Menaquinol 8 [cytosol]

17. Cytochrome oxidase, proton pump (Menaquinol), periplasmatic (CYOmqpp)
   4 H+ [cytosol] + Menaquinol 8 [cytosol] + 0.5 O2 [cytosol] → H2O [cytosol] + 4 H+ [periplasm] + Menaquinone 8 [cytosol]

18. NADH dehydrogenase (menaquinone-8 & 0 protons) (NADH10), EC 1.6.5.3
   H+ + Menaquinone 8 + NADH → Menaquinol 8 + NAD+  (cytosol)
   Genes: D833_RS0117520 or WP_001295966.1

19. cytochrome oxidase bd (menaquinol-8: 2 protons), periplasmatic (CYTBD2pp)
   2 H+ [cytosol] + Menaquinol 8 [cytosol] + 0.5 O2 [cytosol] → H2O [cytosol] + 2 H+ [periplasm] + Menaquinone 8 [cytosol]

20. Dimethyl sulfoxide reductase (Menaquinol 8) (DMSOR1), EC 1.8.5.3
   Dimethyl sulfoxide + Menaquinol 8 → Dimethyl sulfide + H2O + Menaquinone 8  (cytosol)
   Genes: D833_RS0116065 and D833_RS0116075 and D833_RS0116070

21. Dimethyl sulfoxide reductase (Menaquinol), periplasmatic (DMSORmqpp)
   Dimethyl sulfoxide [periplasm] + Menaquinol 8 [cytosol] → Dimethyl sulfide [periplasm] + H2O [periplasm] + Menaquinone 8 [cytosol]

22. Ammonia-forming cytochrome c nitrite reductase, periplasmic (Menaquinol), periplasmatic (NO2rPmqpp)
   2 H+ [periplasm] + 3 Menaquinol 8 [cytosol] + Nitrite [periplasm] → 2 H2O [periplasm] + 3 Menaquinone 8 [cytosol] + Ammonium [periplasm]

23. Nitrate reductase (Menaquinol-8), periplasmatic (NO3R2pp)
   2 H+ [cytosol] + Menaquinol 8 [cytosol] + Nitrate [cytosol] → H2O [cytosol] + 2 H+ [periplasm] + Menaquinone 8 [cytosol] + Nitrite [cytosol]

24. Cytochrome c nitrite reductase (NTRIR5), EC 1.7.2.2
   6 Ferricytochrome c + 2 H2O + Ammonium ⇌ 6 Ferrocytochrome C + 8 H+ + Nitrite  (cytosol)
   Genes: D833_RS1000000128150 or D833_RS0111505

25. Respiratory nitrate reductase, periplasmic (Menaquinol), periplasmatic (NO3rPmqpp)
   Menaquinol 8 [cytosol] + Nitrate [periplasm] → H2O [periplasm] + Menaquinone 8 [cytosol] + Nitrite [periplasm]

26. Ammonia-forming cytochrome c nitrite reductase, periplasmic (Ubiquinol), periplasmatic (NO2rPuqpp)
   2 H+ [periplasm] + Nitrite [periplasm] + 3 Ubiquinol-8 [cytosol] → 2 H2O [periplasm] + Ammonium [periplasm] + 3 Ubiquinone-8 [cytosol]

27. Trimethylamine N-oxide reductase (menaquinol 8) (TMAOR1), EC 1.6.6.9
   H+ + Menaquinol 8 + Trimethylamine N-oxide → H2O + Menaquinone 8 + trimethylamine  (cytosol)
   Genes: D833_RS0116075 and D833_RS0116070 and D833_RS0116065

28. Trimethylamine N-oxide reductase menaquinol 8 (extracellular) irreversible, periplasmatic (TMAOR1epp)
   H+ [periplasm] + Menaquinol 8 [cytosol] + Trimethylamine N-oxide [periplasm] → H2O [periplasm] + Menaquinone 8 [cytosol] + trimethylamine [periplasm]

29. Trimethylamine N-oxide reductase demethylmenaquinol 8 (extracellular), periplasmatic (TMAOR2epp)
   2-Demethylmenaquinol 8 [cytosol] + H+ [periplasm] + Trimethylamine N-oxide [periplasm] ⇌ 2-Demethylmenaquinone 8 [cytosol] + H2O [periplasm] + trimethylamine [periplasm]

30. Hydrogenase (Demethylmenaquinone-8: 2 protons) (HYD3), EC 1.12.99.6
   2-Demethylmenaquinone 8 + Hydrogen → 2-Demethylmenaquinol 8  (cytosol)
   Genes: (D833_RS0116415 or D833_RS0105770) and (D833_RS0105785 or D833_RS0116410)

31. Dimethyl sulfoxide reductase (Demethylmenaquinol 8) (DMSOR2), EC 1.8.5.3
   2-Demethylmenaquinol 8 + Dimethyl sulfoxide → 2-Demethylmenaquinone 8 + Dimethyl sulfide + H2O  (cytosol)
   Genes: D833_RS0116070 and D833_RS0116075 and D833_RS0116065

32. NADH dehydrogenase (demethylmenaquinone-8 & 0 protons) (NADH9), EC 1.6.5.3
   2-Demethylmenaquinone 8 + H+ + NADH → 2-Demethylmenaquinol 8 + NAD+  (cytosol)
   Genes: WP_001295966.1 or D833_RS0117520

33. Dimethyl sulfoxide reductase (2-demethylmenaquinone), periplasmatic (DMSORdmqpp)
   2-Demethylmenaquinol 8 [cytosol] + Dimethyl sulfoxide [periplasm] → 2-Demethylmenaquinone 8 [cytosol] + Dimethyl sulfide [periplasm] + H2O [periplasm]

34. Trimethylamine N-oxide reductase (demethylmenaquinol 8) (TMAOR2), EC 1.6.6.9
   2-Demethylmenaquinol 8 + H+ + Trimethylamine N-oxide → 2-Demethylmenaquinone 8 + H2O + trimethylamine  (cytosol)
   Genes: D833_RS0116075 and D833_RS0116070 and D833_RS0116065

35. NADH dehydrogenase (ubiquinone-8 ) (NADH5), EC 1.6.5.3
   H+ + NADH + Ubiquinone-8 → NAD+ + Ubiquinol-8  (cytosol)
   Genes: WP_001295966.1 or D833_RS0117520

36. NADH dehydrogenase (ubiquinone-8 & 3.5 protons), periplasmatic (NADH6pp)
   4.5 H+ [cytosol] + NADH [cytosol] + Ubiquinone-8 [cytosol] → 3.5 H+ [periplasm] + NAD+ [cytosol] + Ubiquinol-8 [cytosol]

37. Nitrate reductase (Ubiquinol-8), periplasmatic (NO3R1pp)
   2 H+ [cytosol] + Nitrate [cytosol] + Ubiquinol-8 [cytosol] → H2O [cytosol] + 2 H+ [periplasm] + Nitrite [cytosol] + Ubiquinone-8 [cytosol]

38. Respiratory nitrate reductase, periplasmic (Ubiquinol), periplasmatic (NO3rPuqpp)
   Nitrate [periplasm] + Ubiquinol-8 [cytosol] → H2O [periplasm] + Nitrite [periplasm] + Ubiquinone-8 [cytosol]

39. sn-glycerol 3-phosphate:quinone oxidoreductase (SNG3PQOR)
   Glycerol 3-phosphate + Chinone ⇌ Dihydroxyacetone phosphate + Hydroquinone  (cytosol)
   Genes: WP_000448156.1